AGORA2 Streptococcus agalactiae GB00901: Fatty acid synthesis
Organism: Streptococcus agalactiae GB00901
120 reactions and 9 genes.

reaction | equation | compartment | EC | gene rule | PMID
10-methyl-undecanoyl-ACPmalonyl-[acyl-carrier-protein] C-acyltransferase (decarboxylating) | 10-methyl-undecanoyl-ACP + H+ + Malonyl-[acyl-carrier protein] → 12-methyl-3-oxo-tridecanoyl-ACP + acyl carrier protein + CO2 | cytosol | 2.3.1.41 | SAG0353_RS122135 and (SAG0353_RS118195 or SAG0353_RS122110) | -
12-methyl-3-oxo-tridecanoyl-ACPNADP+ oxidoreductase | 12-methyl-3-oxo-tridecanoyl-ACP + H+ + NADPH ⇌ 12-methyl-3-hydroxy-tridecanoyl-ACP + NADP+ | cytosol | 1.1.1.100 | SAG0353_RS118230 or SAG0353_RS122115 | -
12-methyl-tridecanoyl-ACPmalonyl-[acyl-carrier-protein] C-acyltransferase (decarboxylating) | 12-methyl-tridecanoyl-ACP + H+ + Malonyl-[acyl-carrier protein] → 14-methyl-3-oxo-pentadecanoyl-ACP + acyl carrier protein + CO2 | cytosol | 2.3.1.41 | SAG0353_RS122135 and (SAG0353_RS122110 or SAG0353_RS118195) | -
14-methyl-3-oxo-pentadecanoyl-ACPNADP+ oxidoreductase | 14-methyl-3-oxo-pentadecanoyl-ACP + H+ + NADPH ⇌ 14-methyl-3-hydroxy-pentadecanoyl-ACP + NADP+ | cytosol | 1.1.1.100 | SAG0353_RS118230 or SAG0353_RS122115 | -
2-methylpropionyl-ACPmalonyl-[acyl-carrier-protein] C-acyltransferase (decarboxylating) | 2-methylpropionyl-ACP,isobutyryl-ACP + H+ + Malonyl-[acyl-carrier protein] → 4-methyl-3-oxo-pentanoyl-ACP + acyl carrier protein + CO2 | cytosol | 2.3.1.41 | (SAG0353_RS122110 or SAG0353_RS118195) and SAG0353_RS122135 | -
4-methyl-3-oxo-pentanoyl-ACPNADP+ oxidoreductase | 4-methyl-3-oxo-pentanoyl-ACP + H+ + NADPH ⇌ 4-methyl-3-hydroxy-pentanoyl-ACP + NADP+ | cytosol | 1.1.1.100 | SAG0353_RS118230 or SAG0353_RS122115 | -
3-methylbutanoyl-ACPmalonyl-[acyl-carrier-protein] C-acyltransferase (decarboxylating) | 3-methylbutanoyl-ACP,isovaleryl-ACP + H+ + Malonyl-[acyl-carrier protein] → 5-methyl-3-oxo-hexanoyl-ACP + acyl carrier protein + CO2 | cytosol | 2.3.1.41 | SAG0353_RS122135 and (SAG0353_RS122110 or SAG0353_RS118195) | -
5-methyl-3-oxo-hexanoyl-ACPNADP+ oxidoreductase | 5-methyl-3-oxo-hexanoyl-ACP + H+ + NADPH ⇌ 5-methyl-3-hydroxy-hexanoyl-ACP + NADP+ | cytosol | 1.1.1.100 | SAG0353_RS118230 or SAG0353_RS122115 | -
5-methyl-3-hydroxy-hexanoyl-ACP hydro-lyase | 5-methyl-3-hydroxy-hexanoyl-ACP → 5-methyl-trans-hex-2-enoyl-ACP + H2O | cytosol | 4.2.1.59 | - | -
5-methyl-trans-hex-2-enoyl-ACPNAD+ oxidoreductase (A-specific) | 5-methyl-trans-hex-2-enoyl-ACP + H+ + NADH → 5-methyl-hexanoyl-ACP + NAD+ | cytosol | 1.3.1.9 | - | -
5-methyl-hexanoyl-ACPmalonyl-[acyl-carrier-protein] C-acyltransferase (decarboxylating) | 5-methyl-hexanoyl-ACP + H+ + Malonyl-[acyl-carrier protein] → 7-methyl-3-oxo-octanoyl-ACP + acyl carrier protein + CO2 | cytosol | 2.3.1.41 | (SAG0353_RS118195 or SAG0353_RS122110) and SAG0353_RS122135 | -
7-methyl-3-oxo-octanoyl-ACPNADP+ oxidoreductase | 7-methyl-3-oxo-octanoyl-ACP + H+ + NADPH ⇌ 7-methyl-3-hydroxy-octanoyl-ACP + NADP+ | cytosol | 1.1.1.100 | SAG0353_RS122115 or SAG0353_RS118230 | -
7-methyl-3-hydroxy-octanoyl-ACP hydro-lyase | 7-methyl-3-hydroxy-octanoyl-ACP → 7-methyl-trans-oct-2-enoyl-ACP + H2O | cytosol | 4.2.1.59 | - | -
7-methyl-trans-oct-2-enoyl-ACPNAD+ oxidoreductase (A-specific) | 7-methyl-trans-oct-2-enoyl-ACP + H+ + NADH → 7-methyl-octanoyl-ACP + NAD+ | cytosol | 1.3.1.9 | - | -
7-methyl-octanoyl-ACPmalonyl-[acyl-carrier-protein] C-acyltransferase (decarboxylating) | 7-methyl-octanoyl-ACP + H+ + Malonyl-[acyl-carrier protein] → 9-methyl-3-oxo-decanoyl-ACP + acyl carrier protein + CO2 | cytosol | 2.3.1.41 | SAG0353_RS122135 and (SAG0353_RS122110 or SAG0353_RS118195) | -
9-methyl-3-oxo-decanoyl-ACPNADP+ oxidoreductase | 9-methyl-3-oxo-decanoyl-ACP + H+ + NADPH ⇌ 9-methyl-3-hydroxy-decanoyl-ACP + NADP+ | cytosol | 1.1.1.100 | SAG0353_RS122115 or SAG0353_RS118230 | -
9-methyl-3-hydroxy-decanoyl-ACP hydro-lyase | 9-methyl-3-hydroxy-decanoyl-ACP → 9-methyl-trans-dec-2-enoyl-ACP + H2O | cytosol | 4.2.1.59 | - | -
9-methyl-trans-dec-2-enoyl-ACPNAD+ oxidoreductase (A-specific) | 9-methyl-trans-dec-2-enoyl-ACP + H+ + NADH → 9-methyl-decanoyl-ACP + NAD+ | cytosol | 1.3.1.9 | - | -
9-methyl-decanoyl-ACPmalonyl-[acyl-carrier-protein] C-acyltransferase (decarboxylating) | 9-methyl-decanoyl-ACP + H+ + Malonyl-[acyl-carrier protein] → 11-methyl-3-oxo-dodecanoyl-ACP + acyl carrier protein + CO2 | cytosol | 2.3.1.41 | SAG0353_RS122135 and (SAG0353_RS118195 or SAG0353_RS122110) | -
11-methyl-3-oxo-dodecanoyl-ACPNADP+ oxidoreductase | 11-methyl-3-oxo-dodecanoyl-ACP + H+ + NADPH ⇌ 11-methyl-3-hydroxy-dodecanoyl-ACP + NADP+ | cytosol | 1.1.1.100 | SAG0353_RS122115 or SAG0353_RS118230 | -
11-methyl-3-hydroxy-dodecanoyl-ACP hydro-lyase | 11-methyl-3-hydroxy-dodecanoyl-ACP → 11-methyl-trans-dodec-2-enoyl-ACP + H2O | cytosol | 4.2.1.59 | - | -
11-methyl-trans-dodec-2-enoyl-ACPNAD+ oxidoreductase (A-specific) | 11-methyl-trans-dodec-2-enoyl-ACP + H+ + NADH → 11-methyl-dodecanoyl-ACP + NAD+ | cytosol | 1.3.1.9 | - | -
11-methyl-dodecanoyl-ACPmalonyl-[acyl-carrier-protein] C-acyltransferase (decarboxylating) | 11-methyl-dodecanoyl-ACP + H+ + Malonyl-[acyl-carrier protein] → 13-methyl-3-oxo-tetra-decanoyl-ACP + acyl carrier protein + CO2 | cytosol | 2.3.1.41 | SAG0353_RS122135 and (SAG0353_RS118195 or SAG0353_RS122110) | -
13-methyl-3-oxo-tetra-decanoyl-ACPNADP+ oxidoreductase | 13-methyl-3-oxo-tetra-decanoyl-ACP + H+ + NADPH ⇌ 13-methyl-3-hydroxy-tetra-decanoyl-ACP + NADP+ | cytosol | 1.1.1.100 | SAG0353_RS122115 or SAG0353_RS118230 | -
13-methyl-3-hydroxy-tetra-decanoyl-ACP hydro-lyase | 13-methyl-3-hydroxy-tetra-decanoyl-ACP → 13-methyl-trans-tetra-dec-2-enoyl-ACP + H2O | cytosol | 4.2.1.59 | - | -
13-methyl-trans-tetra-dec-2-enoyl-ACPNAD+ oxidoreductase (A-specific) | 13-methyl-trans-tetra-dec-2-enoyl-ACP + H+ + NADH → 13-methyl-tetra-decanoyl-ACP + NAD+ | cytosol | 1.3.1.9 | - | -
13-methyl-tetra-decanoyl-ACPmalonyl-[acyl-carrier-protein] C-acyltransferase (decarboxylating) | 13-methyl-tetra-decanoyl-ACP + H+ + Malonyl-[acyl-carrier protein] → 15-methyl-3-oxo-hexa-decanoyl-ACP + acyl carrier protein + CO2 | cytosol | 2.3.1.41 | SAG0353_RS122135 and (SAG0353_RS118195 or SAG0353_RS122110) | -
15-methyl-3-oxo-hexa-decanoyl-ACPNADP+ oxidoreductase | 15-methyl-3-oxo-hexa-decanoyl-ACP + H+ + NADPH ⇌ 15-methyl-3-hydroxy-hexa-decanoyl-ACP + NADP+ | cytosol | 1.1.1.100 | SAG0353_RS122115 or SAG0353_RS118230 | -
15-methyl-3-hydroxy-hexa-decanoyl-ACP hydro-lyase | 15-methyl-3-hydroxy-hexa-decanoyl-ACP → 15-methyl-trans-hexa-dec-2-enoyl-ACP + H2O | cytosol | 4.2.1.59 | - | -
15-methyl-trans-hexa-dec-2-enoyl-ACPNAD+ oxidoreductase (A-specific) | 15-methyl-trans-hexa-dec-2-enoyl-ACP + H+ + NADH → 15-methyl-hexa-decanoyl-ACP + NAD+ | cytosol | 1.3.1.9 | - | -
4-methyl-3-oxo-hexanoyl-ACPmalonyl-[acyl-carrier-protein] C-acyltransferase (decarboxylating) | 2-methylbutanoyl-ACP,2-methylbutyryl-ACP + H+ + Malonyl-[acyl-carrier protein] → 4-methyl-3-oxo-hexanoyl-ACP + acyl carrier protein + CO2 | cytosol | 2.3.1.41 | (SAG0353_RS122110 or SAG0353_RS118195) and SAG0353_RS122135 | -
4-methyl-3-oxo-hexanoyl-ACPNADP+ oxidoreductase | 4-methyl-3-oxo-hexanoyl-ACP + H+ + NADPH ⇌ 4-methyl-3-hydroxy-hexanoyl-ACP + NADP+ | cytosol | 1.1.1.100 | SAG0353_RS118230 or SAG0353_RS122115 | -
4-methyl-3-hydroxy-hexanoyl-ACP hydro-lyase | 4-methyl-3-hydroxy-hexanoyl-ACP → 4-methyl-trans-hex-2-enoyl-ACP + H2O | cytosol | 4.2.1.59 | - | -
4-methyl-trans-hex-2-enoyl-ACPNAD+ oxidoreductase (A-specific) | 4-methyl-trans-hex-2-enoyl-ACP + H+ + NADH → 4-methyl-hexanoyl-ACP + NAD+ | cytosol | 1.3.1.9 | - | -
4-methyl-hexanoyl-ACPmalonyl-[acyl-carrier-protein] C-acyltransferase (decarboxylating) | 4-methyl-hexanoyl-ACP + H+ + Malonyl-[acyl-carrier protein] → 6-methyl-3-oxo-octanoyl-ACP + acyl carrier protein + CO2 | cytosol | 2.3.1.41 | (SAG0353_RS122110 or SAG0353_RS118195) and SAG0353_RS122135 | -
6-methyl-3-oxo-octanoyl-ACPNADP+ oxidoreductase | 6-methyl-3-oxo-octanoyl-ACP + H+ + NADPH ⇌ 6-methyl-3-hydroxy-octanoyl-ACP + NADP+ | cytosol | 1.1.1.100 | SAG0353_RS122115 or SAG0353_RS118230 | -
6-methyl-3-hydroxy-octanoyl-ACP hydro-lyase | 6-methyl-3-hydroxy-octanoyl-ACP → 6-methyl-trans-oct-2-enoyl-ACP + H2O | cytosol | 4.2.1.59 | - | -
6-methyl-trans-oct-2-enoyl-ACPNAD+ oxidoreductase (A-specific) | 6-methyl-trans-oct-2-enoyl-ACP + H+ + NADH → 6-methyl-octanoyl-ACP + NAD+ | cytosol | 1.3.1.9 | - | -
6-methyl-octanoyl-ACPmalonyl-[acyl-carrier-protein] C-acyltransferase (decarboxylating) | 6-methyl-octanoyl-ACP + H+ + Malonyl-[acyl-carrier protein] → 8-methyl-3-oxo-decanoyl-ACP + acyl carrier protein + CO2 | cytosol | 2.3.1.41 | SAG0353_RS122135 and (SAG0353_RS122110 or SAG0353_RS118195) | -
8-methyl-3-oxo-decanoyl-ACPNADP+ oxidoreductase | 8-methyl-3-oxo-decanoyl-ACP + H+ + NADPH ⇌ 8-methyl-3-hydroxy-decanoyl-ACP + NADP+ | cytosol | 1.1.1.100 | SAG0353_RS122115 or SAG0353_RS118230 | -
8-methyl-3-hydroxy-decanoyl-ACP hydro-lyase | 8-methyl-3-hydroxy-decanoyl-ACP → 8-methyl-trans-dec-2-enoyl-ACP + H2O | cytosol | 4.2.1.59 | - | -
8-methyl-trans-dec-2-enoyl-ACPNAD+ oxidoreductase (A-specific) | 8-methyl-trans-dec-2-enoyl-ACP + H+ + NADH → 8-methyl-decanoyl-ACP + NAD+ | cytosol | 1.3.1.9 | - | -
8-methyl-decanoyl-ACPmalonyl-[acyl-carrier-protein] C-acyltransferase (decarboxylating) | 8-methyl-decanoyl-ACP + H+ + Malonyl-[acyl-carrier protein] → 10-methyl-3-oxo-dodecanoyl-ACP + acyl carrier protein + CO2 | cytosol | 2.3.1.41 | SAG0353_RS122135 and (SAG0353_RS122110 or SAG0353_RS118195) | -
10-methyl-3-oxo-dodecanoyl-ACPNADP+ oxidoreductase | 10-methyl-3-oxo-dodecanoyl-ACP + H+ + NADPH ⇌ 10-methyl-3-hydroxy-dodecanoyl-ACP + NADP+ | cytosol | 1.1.1.100 | SAG0353_RS122115 or SAG0353_RS118230 | -
10-methyl-3-hydroxy-dodecanoyl-ACP hydro-lyase | 10-methyl-3-hydroxy-dodecanoyl-ACP → 10-methyl-trans-dodec-2-enoyl-ACP + H2O | cytosol | 4.2.1.59 | - | -
10-methyl-trans-dodec-2-enoyl-ACPNAD+ oxidoreductase (A-specific) | 10-methyl-trans-dodec-2-enoyl-ACP + H+ + NADH → 10-methyl-dodecanoyl-ACP + NAD+ | cytosol | 1.3.1.9 | - | -
10-methyl-dodecanoyl-ACPmalonyl-[acyl-carrier-protein] C-acyltransferase (decarboxylating) | 10-methyl-dodecanoyl-ACP + H+ + Malonyl-[acyl-carrier protein] → 12-methyl-3-oxo-tetra-decanoyl-ACP + acyl carrier protein + CO2 | cytosol | 2.3.1.41 | SAG0353_RS122135 and (SAG0353_RS122110 or SAG0353_RS118195) | -
12-methyl-3-oxo-tetra-decanoyl-ACPNADP+ oxidoreductase | 12-methyl-3-oxo-tetra-decanoyl-ACP + H+ + NADPH ⇌ 12-methyl-3-hydroxy-tetra-decanoyl-ACP + NADP+ | cytosol | 1.1.1.100 | SAG0353_RS118230 or SAG0353_RS122115 | -
12-methyl-3-hydroxy-tetra-decanoyl-ACP hydro-lyase | 12-methyl-3-hydroxy-tetra-decanoyl-ACP → 12-methyl-trans-tetra-dec-2-enoyl-ACP + H2O | cytosol | 4.2.1.59 | - | -
12-methyl-trans-tetra-dec-2-enoyl-ACPNAD+ oxidoreductase (A-specific) | 12-methyl-trans-tetra-dec-2-enoyl-ACP + H+ + NADH → 12-methyl-tetra-decanoyl-ACP + NAD+ | cytosol | 1.3.1.9 | - | -
12-methyl-tetra-decanoyl-ACPmalonyl-[acyl-carrier-protein] C-acyltransferase (decarboxylating) | 12-methyl-tetra-decanoyl-ACP + H+ + Malonyl-[acyl-carrier protein] → 14-methyl-3-oxo-hexa-decanoyl-ACP + acyl carrier protein + CO2 | cytosol | 2.3.1.41 | (SAG0353_RS118195 or SAG0353_RS122110) and SAG0353_RS122135 | -
14-methyl-3-oxo-hexa-decanoyl-ACPNADP+ oxidoreductase | 14-methyl-3-oxo-hexa-decanoyl-ACP + H+ + NADPH ⇌ 14-methyl-3-hydroxy-hexa-decanoyl-ACP + NADP+ | cytosol | 1.1.1.100 | SAG0353_RS122115 or SAG0353_RS118230 | -
14-methyl-3-hydroxy-hexa-decanoyl-ACP hydro-lyase | 14-methyl-3-hydroxy-hexa-decanoyl-ACP → 14-methyl-trans-hexa-dec-2-enoyl-ACP + H2O | cytosol | 4.2.1.59 | - | -
14-methyl-trans-hexa-dec-2-enoyl-ACPNAD+ oxidoreductase (A-specific) | 14-methyl-trans-hexa-dec-2-enoyl-ACP + H+ + NADH → 14-methyl-hexa-decanoyl-ACP + NAD+ | cytosol | 1.3.1.9 | - | -
4-methyl-pentanoyl-ACPmalonyl-[acyl-carrier-protein] C-acyltransferase (decarboxylating) | 4-methyl-pentanoyl-ACP + H+ + Malonyl-[acyl-carrier protein] → 6-methyl-3-oxo-heptanoyl-ACP + acyl carrier protein + CO2 | cytosol | 2.3.1.41 | SAG0353_RS122135 and (SAG0353_RS122110 or SAG0353_RS118195) | -
6-methyl-3-oxo-heptanoyl-ACPNADP+ oxidoreductase | 6-methyl-3-oxo-heptanoyl-ACP + H+ + NADPH ⇌ 6-methyl-3-hydroxy-heptanoyl-ACP + NADP+ | cytosol | 1.1.1.100 | SAG0353_RS118230 or SAG0353_RS122115 | -
6-methyl-heptanoyl-ACPmalonyl-[acyl-carrier-protein] C-acyltransferase (decarboxylating) | 6-methyl-heptanoyl-ACP + H+ + Malonyl-[acyl-carrier protein] → 8-methyl-3-oxo-nonanoyl-ACP + acyl carrier protein + CO2 | cytosol | 2.3.1.41 | (SAG0353_RS122110 or SAG0353_RS118195) and SAG0353_RS122135 | -
8-methyl-3-oxo-nonanoyl-ACPNADP+ oxidoreductase | 8-methyl-3-oxo-nonanoyl-ACP + H+ + NADPH ⇌ 8-methyl-3-hydroxy-nonanoyl-ACP + NADP+ | cytosol | 1.1.1.100 | SAG0353_RS118230 or SAG0353_RS122115 | -
8-methyl-nonanoyl-ACPmalonyl-[acyl-carrier-protein] C-acyltransferase (decarboxylating) | 8-methyl-nonanoyl-ACP + H+ + Malonyl-[acyl-carrier protein] → 10-methyl-3-oxo-undecanoyl-ACP + acyl carrier protein + CO2 | cytosol | 2.3.1.41 | SAG0353_RS122135 and (SAG0353_RS118195 or SAG0353_RS122110) | -
10-methyl-3-oxo-undecanoyl-ACPNADP+ oxidoreductase | 10-methyl-3-oxo-undecanoyl-ACP + H+ + NADPH ⇌ 10-methyl-3-hydroxy-undecanoyl-ACP + NADP+ | cytosol | 1.1.1.100 | SAG0353_RS118230 or SAG0353_RS122115 | -
3-hydroxyacyl-CoA dehydratase (3-hydroxyisobutyryl-CoA) | 2-Methylprop-2-enoyl-CoA + H2O → (S)-3-Hydroxyisobutyryl-CoA | cytosol | 4.2.1.17 | WP_000667365.1 | -
2-Methylprop-2-enoyl-CoA (2-Methylbut-2-enoyl-CoA) | 2-methylcrotonoyl-CoA(4-) + H2O ⇌ (2S,3S)-3-hydroxy-2-methylbutanoyl-CoA(4-) | cytosol | 4.2.1.17 | WP_000667365.1 | -
3-hydroxyacyl-CoA dehydrogenase (2-Methylacetoacetyl-CoA) | (2S,3S)-3-hydroxy-2-methylbutanoyl-CoA(4-) + NAD+ ⇌ 2-methylacetoacetyl-CoA(4-) + H+ + NADH | cytosol | 1.1.1.35 | (unknown gene and SAG0353_RS121420) or SAG0353_RS121420 | -
Fatty-Acid- Coenzyme A Ligase (Tetradecanoate) | ATP + CoA + tetradecanoate (n-C14:0) → AMP + Diphosphate + Tetradecanoyl-CoA (n-C14:0CoA) | cytosol | 6.2.1.3 | QOR44_RS02590 [WP_000894050.1] or SAG0353_RS112960 | -
C160 Fatty Acid Activation | ATP + CoA + Hexadecanoate (n-C16:0) → AMP + Palmitoyl-CoA (n-C16:0CoA) + Diphosphate | cytosol | 6.2.1.3 | SAG0353_RS112960 or QOR44_RS02590 [WP_000894050.1] | -
Fatty-Acid- Coenzyme A Ligase (Hexadecenoate) | ATP + CoA + Hexadecenoate (n-C16:1) ⇌ AMP + Hexadecenoyl-CoA (n-C16:1CoA) + Diphosphate | cytosol | - | SAG0353_RS112960 or QOR44_RS02590 [WP_000894050.1] | -
C180 Fatty Acid Activation | ATP + CoA + octadecanoate (n-C18:0) → AMP + Diphosphate + Stearoyl-CoA (n-C18:0CoA) | cytosol | 6.2.1.3 | QOR44_RS02590 [WP_000894050.1] or SAG0353_RS112960 | -
C181 Fatty Acid Activation | ATP + CoA + octadecenoate (n-C18:1) → AMP + Octadecenoyl-CoA (n-C18:1CoA) + Diphosphate | cytosol | 6.2.1.3 | QOR44_RS02590 [WP_000894050.1] or SAG0353_RS112960 | -
fatty-acid--CoA ligase (ANTEISO15) | ATP + CoA + Fatty acid (Anteiso-C15:0) ⇌ fa4coa,Anteiso-C15:0 CoA Anteisopentadecanoyl-CoA + AMP + Diphosphate | cytosol | 6.2.1.3 | QOR44_RS02590 [WP_000894050.1] or SAG0353_RS112960 | -
fatty-acid--CoA ligase (ANTEISO17) | ATP + CoA + Fatty acid (Anteiso-C17:0) ⇌ fa12coa,Anteiso-C17:0 CoA Anteisoheptadecanoyl-CoA + AMP + Diphosphate | cytosol | 6.2.1.3 | SAG0353_RS112960 or QOR44_RS02590 [WP_000894050.1] | -
fatty-acid--CoA ligase (ISO14) | ATP + CoA + Fatty acid (Iso-C14:0) ⇌ AMP + fa1coa,Iso-C14:0 CoA Isotetradecanoyl-CoA + Diphosphate | cytosol | 6.2.1.3 | SAG0353_RS112960 or QOR44_RS02590 [WP_000894050.1] | -
fatty-acid--CoA ligase (ISO15) | ATP + CoA + Fatty acid (Iso-C15:0) ⇌ AMP + fa3coa,Iso-C15:0 CoA Isopentadecanoyl-CoA + Diphosphate | cytosol | 6.2.1.3 | QOR44_RS02590 [WP_000894050.1] or SAG0353_RS112960 | -
fatty-acid--CoA ligase (ISO16) | ATP + CoA + Fatty acid (iso-C16:0) ⇌ AMP + fa6coa,Iso-C16:0 CoA Isohexadecanoyl-CoA + Diphosphate | cytosol | 6.2.1.3 | QOR44_RS02590 [WP_000894050.1] or SAG0353_RS112960 | -
fatty-acid--CoA ligase (ISO17) | ATP + CoA + Fatty acid (Iso-C17:0) ⇌ AMP + fa11coa, Iso-C17:0 CoA Isoheptadecanoyl-CoA + Diphosphate | cytosol | 6.2.1.3 | QOR44_RS02590 [WP_000894050.1] or SAG0353_RS112960 | -
3-hydroxyacyl-CoA dehydrogenase (acetoacetyl-CoA) | Acetoacetyl-CoA + H+ + NADH ⇌ (S)-3-hydroxybutanoyl-CoA(4-) + NAD+ | cytosol | 1.1.1.35 | (unknown gene and SAG0353_RS121420) or SAG0353_RS121420 | -
3-hydroxyacyl-CoA dehydratase (3-hydroxybutanoyl-CoA) | (S)-3-hydroxybutanoyl-CoA(4-) ⇌ crotonoyl-CoA(4-) + H2O | cytosol | 4.2.1.17 | WP_000667365.1 | -
3-hydroxyacyl-CoA dehydrogenase (3-oxohexanoyl-CoA) | 3-Oxohexanoyl-CoA + H+ + NADH ⇌ (S)-3-Hydroxyhexanoyl-CoA + NAD+ | cytosol | 1.1.1.35 | (unknown gene and SAG0353_RS121420) or SAG0353_RS121420 | -
3-hydroxyacyl-CoA dehydrogenase (3-oxooctanoyl-CoA) | 3-Oxooctanoyl-CoA + H+ + NADH ⇌ (S)-3-Hydroxyoctanoyl-CoA + NAD+ | cytosol | 1.1.1.35 | (SAG0353_RS121420 and unknown gene) or SAG0353_RS121420 | -
3-hydroxyacyl-CoA dehydratase (3-hydroxyoctanoyl-CoA) | (S)-3-Hydroxyoctanoyl-CoA ⇌ H2O + trans-Oct-2-enoyl-CoA | cytosol | 4.2.1.17 | WP_000667365.1 | -
3-hydroxyacyl-CoA dehydrogenase (3-oxodecanoyl-CoA) | 3-Oxodecanoyl-CoA + H+ + NADH ⇌ (S)-3-Hydroxydecanoyl-CoA + NAD+ | cytosol | 1.1.1.35 | (unknown gene and SAG0353_RS121420) or SAG0353_RS121420 | -
3-hydroxyacyl-CoA dehydratase (3-hydroxydecanoyl-CoA) | (S)-3-Hydroxydecanoyl-CoA ⇌ trans-Dec-2-enoyl-CoA + H2O | cytosol | 4.2.1.17 | WP_000667365.1 | -
3-hydroxyacyl-CoA dehydrogenase (3-oxododecanoyl-CoA) | 3-Oxododecanoyl-CoA + H+ + NADH ⇌ (S)-3-Hydroxydodecanoyl-CoA + NAD+ | cytosol | 1.1.1.35 | (unknown gene and SAG0353_RS121420) or SAG0353_RS121420 | -
3-hydroxyacyl-CoA dehydratase (3-hydroxydodecanoyl-CoA) | (S)-3-Hydroxydodecanoyl-CoA ⇌ trans-Dodec-2-enoyl-CoA + H2O | cytosol | 4.2.1.17 | WP_000667365.1 | -
3-hydroxyacyl-CoA dehydrogenase (3-oxotetradecanoyl-CoA) | 3-Oxotetradecanoyl-CoA + H+ + NADH ⇌ (S)-3-Hydroxytetradecanoyl-CoA + NAD+ | cytosol | 1.1.1.35 | (unknown gene and SAG0353_RS121420) or SAG0353_RS121420 | -
3-hydroxyacyl-CoA dehydratase (3-hydroxytetradecanoyl-CoA) | (S)-3-Hydroxytetradecanoyl-CoA ⇌ H2O + trans-Tetradec-2-enoyl-CoA | cytosol | 4.2.1.17 | WP_000667365.1 | -
3-hydroxyacyl-CoA dehydrogenase (3-oxohexadecanoyl-CoA) | 3-oxopalmitoyl-CoA(4-) + H+ + NADH ⇌ (S)-3-Hydroxyhexadecanoyl-CoA + NAD+ | cytosol | 1.1.1.35 | (SAG0353_RS121420 and unknown gene) or SAG0353_RS121420 | -
3-hydroxyacyl-CoA dehydratase (3-hydroxyhexadecanoyl-CoA) | (S)-3-Hydroxyhexadecanoyl-CoA ⇌ H2O + trans-Hexadec-2-enoyl-CoA | cytosol | 4.2.1.17 | WP_000667365.1 | -
3-hydroxyadipyl-CoA dehydrogenase (NADH) | (3S)-3-Hydroxyadipyl-CoA + NAD+ → H+ + NADH + 3-Oxoadipyl-CoA | cytosol | 1.1.1.35 | (unknown gene and SAG0353_RS121420) or SAG0353_RS121420 | -
beta-ketoacyl-ACP synthase | Acetyl-ACP + H+ + Malonyl-[acyl-carrier protein] → acyl carrier protein + Acetoacetyl-ACP + CO2 | cytosol | 2.3.1.41 | (SAG0353_RS118195 or SAG0353_RS122110) and SAG0353_RS122135 | -
3-oxoacyl-[acyl-carrier-protein] reductase (n-C4:0) | Acetoacetyl-ACP + H+ + NADPH ⇌ (3R)-3-Hydroxyacyl-[acyl-carrier protein] + NADP+ | cytosol | 1.1.1.100 | SAG0353_RS118230 or SAG0353_RS122115 | -
3-hydroxyacyl-[acyl-carrier-protein] dehydratase (n-C4:0) | (3R)-3-Hydroxyacyl-[acyl-carrier protein] → But-2-enoyl-[acyl-carrier protein] + H2O | cytosol | 4.2.1.59 | - | -
enoyl-[acyl-carrier-protein] reductase (NADH) (n-C4:0) | But-2-enoyl-[acyl-carrier protein] + H+ + NADH → Butyryl-ACP (n-C4:0ACP) + NAD+ | cytosol | 1.3.1.9 | - | -
3-oxoacyl-[acyl-carrier-protein] synthase (n-C6:0) | Butyryl-ACP (n-C4:0ACP) + H+ + Malonyl-[acyl-carrier protein] → 3-Oxohexanoyl-[acyl-carrier protein] + acyl carrier protein + CO2 | cytosol | 2.3.1.41 | (SAG0353_RS118195 or SAG0353_RS122110) and SAG0353_RS122135 | -
3-oxoacyl-[acyl-carrier-protein] reductase (n-C6:0) | 3-Oxohexanoyl-[acyl-carrier protein] + H+ + NADPH ⇌ (R)-3-Hydroxyhexanoyl-[acyl-carrier protein] + NADP+ | cytosol | 1.1.1.100 | SAG0353_RS122115 or SAG0353_RS118230 | -
3-hydroxyacyl-[acyl-carrier-protein] dehydratase (n-C6:0) | (R)-3-Hydroxyhexanoyl-[acyl-carrier protein] → H2O + trans-Hex-2-enoyl-[acyl-carrier protein] | cytosol | 4.2.1.59 | - | -
enoyl-[acyl-carrier-protein] reductase (NADH) (n-C6:0) | H+ + NADH + trans-Hex-2-enoyl-[acyl-carrier protein] → Hexanoyl-ACP (n-C6:0ACP) + NAD+ | cytosol | 1.3.1.9 | - | -
3-oxoacyl-[acyl-carrier-protein] synthase (n-C8:0) | H+ + Hexanoyl-ACP (n-C6:0ACP) + Malonyl-[acyl-carrier protein] → 3-Oxooctanoyl-[acyl-carrier protein] + acyl carrier protein + CO2 | cytosol | 2.3.1.41 | SAG0353_RS122135 and (SAG0353_RS118195 or SAG0353_RS122110) | -
3-oxoacyl-[acyl-carrier-protein] reductase (n-C8:0) | 3-Oxooctanoyl-[acyl-carrier protein] + H+ + NADPH ⇌ (R)-3-Hydroxyoctanoyl-[acyl-carrier protein] + NADP+ | cytosol | 1.1.1.100 | SAG0353_RS118230 or SAG0353_RS122115 | -
3-hydroxyacyl-[acyl-carrier-protein] dehydratase (n-C8:0) | (R)-3-Hydroxyoctanoyl-[acyl-carrier protein] → H2O + trans-Oct-2-enoyl-[acyl-carrier protein] | cytosol | 4.2.1.59 | - | -
enoyl-[acyl-carrier-protein] reductase (NADH) (n-C8:0) | H+ + NADH + trans-Oct-2-enoyl-[acyl-carrier protein] → NAD+ + Octanoyl-ACP (n-C8:0ACP) | cytosol | 1.3.1.9 | - | -
3-oxoacyl-[acyl-carrier-protein] synthase (n-C10:0) | H+ + Malonyl-[acyl-carrier protein] + Octanoyl-ACP (n-C8:0ACP) → 3-Oxodecanoyl-[acyl-carrier protein] + acyl carrier protein + CO2 | cytosol | 2.3.1.41 | (SAG0353_RS118195 or SAG0353_RS122110) and SAG0353_RS122135 | -
3-oxoacyl-[acyl-carrier-protein] reductase (n-C10:0) | 3-Oxodecanoyl-[acyl-carrier protein] + H+ + NADPH ⇌ (R)-3-Hydroxydecanoyl-[acyl-carrier protein] + NADP+ | cytosol | 1.1.1.100 | SAG0353_RS122115 or SAG0353_RS118230 | -
3-hydroxyacyl-[acyl-carrier-protein] dehydratase (n-C10:0) | (R)-3-Hydroxydecanoyl-[acyl-carrier protein] → H2O + trans-Dec-2-enoyl-[acyl-carrier protein] | cytosol | 4.2.1.59 | - | -
enoyl-[acyl-carrier-protein] reductase (NADH) (n-C10:0) | H+ + NADH + trans-Dec-2-enoyl-[acyl-carrier protein] → Decanoyl-ACP (n-C10:0ACP) + NAD+ | cytosol | 1.3.1.9 | - | -
3-oxoacyl-[acyl-carrier-protein] synthase (n-C12:0) | Decanoyl-ACP (n-C10:0ACP) + H+ + Malonyl-[acyl-carrier protein] → 3-Oxododecanoyl-[acyl-carrier protein] + acyl carrier protein + CO2 | cytosol | 2.3.1.41 | (SAG0353_RS122110 or SAG0353_RS118195) and SAG0353_RS122135 | -
3-oxoacyl-[acyl-carrier-protein] reductase (n-C12:0) | 3-Oxododecanoyl-[acyl-carrier protein] + H+ + NADPH ⇌ (R)-3-Hydroxydodecanoyl-[acyl-carrier protein] + NADP+ | cytosol | 1.1.1.100 | SAG0353_RS122115 or SAG0353_RS118230 | -
3-hydroxyacyl-[acyl-carrier-protein] dehydratase (n-C12:0) | (R)-3-Hydroxydodecanoyl-[acyl-carrier protein] → H2O + trans-Dodec-2-enoyl-[acyl-carrier protein] | cytosol | 4.2.1.59 | - | -
enoyl-[acyl-carrier-protein] reductase (NADH) (n-C12:0) | H+ + NADH + trans-Dodec-2-enoyl-[acyl-carrier protein] → Dodecanoyl-ACP (n-C12:0ACP) + NAD+ | cytosol | 1.3.1.9 | - | -
3-oxoacyl-[acyl-carrier-protein] synthase (n-C14:0) | Dodecanoyl-ACP (n-C12:0ACP) + H+ + Malonyl-[acyl-carrier protein] → 3-Oxotetradecanoyl-[acyl-carrier protein] + acyl carrier protein + CO2 | cytosol | 2.3.1.41 | (SAG0353_RS122110 or SAG0353_RS118195) and SAG0353_RS122135 | -
3-oxoacyl-[acyl-carrier-protein] reductase (n-C14:0) | 3-Oxotetradecanoyl-[acyl-carrier protein] + H+ + NADPH ⇌ (R)-3-Hydroxytetradecanoyl-[acyl-carrier protein] + NADP+ | cytosol | 1.1.1.100 | SAG0353_RS118230 or SAG0353_RS122115 | -
3-hydroxyacyl-[acyl-carrier-protein] dehydratase (n-C14:0) | (R)-3-Hydroxytetradecanoyl-[acyl-carrier protein] → H2O + trans-Tetradec-2-enoyl-[acyl-carrier protein] | cytosol | 4.2.1.59 | - | -
enoyl-[acyl-carrier-protein] reductase (NADH) (n-C14:0) | H+ + NADH + trans-Tetradec-2-enoyl-[acyl-carrier protein] → Myristoyl-ACP (n-C14:0ACP) + NAD+ | cytosol | 1.3.1.9 | - | -
3-oxoacyl-[acyl-carrier-protein] synthase (n-C16:0) | H+ + Malonyl-[acyl-carrier protein] + Myristoyl-ACP (n-C14:0ACP) → 3-Oxohexadecanoyl-[acyl-carrier protein] + acyl carrier protein + CO2 | cytosol | 2.3.1.41 | (SAG0353_RS118195 or SAG0353_RS122110) and SAG0353_RS122135 | -
3-oxoacyl-[acyl-carrier-protein] reductase (n-C16:0) | 3-Oxohexadecanoyl-[acyl-carrier protein] + H+ + NADPH ⇌ R-3-hydroxypalmitoyl-[acyl-carrier protein] + NADP+ | cytosol | 1.1.1.100 | SAG0353_RS122115 or SAG0353_RS118230 | -
3-hydroxyacyl-[acyl-carrier-protein] dehydratase (n-C16:0) | R-3-hydroxypalmitoyl-[acyl-carrier protein] → H2O + trans-Hexadec-2-enoyl-[acyl-carrier protein] | cytosol | 4.2.1.59 | - | -
enoyl-[acyl-carrier-protein] reductase (NADH) (n-C16:0) | H+ + NADH + trans-Hexadec-2-enoyl-[acyl-carrier protein] → NAD+ + Palmitoyl-ACP (n-C16:0ACP) | cytosol | 1.3.1.9 | - | -
3-oxoacyl-[acyl-carrier-protein] synthase (n-C18:0) | H+ + Malonyl-[acyl-carrier protein] + Palmitoyl-ACP (n-C16:0ACP) → 3-Oxooctadecanoyl-[acyl-carrier protein] + acyl carrier protein + CO2 | cytosol | 2.3.1.41 | SAG0353_RS122135 and (SAG0353_RS118195 or SAG0353_RS122110) | -
3-oxoacyl-[acyl-carrier-protein] reductase (n-C18:0) | 3-Oxooctadecanoyl-[acyl-carrier protein] + H+ + NADPH ⇌ (R)-3-Hydroxyoctadecanoyl-[acyl-carrier protein] + NADP+ | cytosol | 1.1.1.100 | SAG0353_RS122115 or SAG0353_RS118230 | -
3-hydroxyacyl-[acyl-carrier-protein] dehydratase (n-C18:0) | (R)-3-Hydroxyoctadecanoyl-[acyl-carrier protein] → H2O + trans-octadec-2-enoyl-[acyl-carrier protein] | cytosol | 4.2.1.59 | - | -
enoyl-[acyl-carrier-protein] reductase (NADH) (n-C18:0) | H+ + NADH + trans-octadec-2-enoyl-[acyl-carrier protein] → NAD+ + Octadecanoyl-ACP (n-C18:0ACP) | cytosol | 1.3.1.9 | - | -